SRR9222021.asm1 (Gibbons-Lab/2021_microbiome_course_data): Glycerolipid metabolism
Organism: an organism or community that the file does not name
3 reactions and 5 genes.
The model file names no subsystems; reactions are grouped by the subsystem or pathway that their identifiers have in BiGG, VMH, KEGG or MetaCyc, so a group may be only a fragment of its pathway.

reaction | equation | compartment | EC | gene rule | PMID
Alcohol dehydrogenase  glycerol  NADP | D-Glyceraldehyde + H+ + NADPH ⇌ Glycerol + NADP+ | cytosol | 1.1.1.2, 1.1.1.21, 1.1.1.372, 1.1.1.72 | k141_125_20 or k141_35_22 | -
Dihydroxyacetone kinase | ATP + Dihydroxyacetone → ADP + Dihydroxyacetone phosphate + H+ | cytosol | 2.7.1.29 | k141_35_133 or k141_35_134 | -
D-Glyceraldehyde dehydrogenase | D-Glyceraldehyde + H2O + NAD+ → (R)-Glycerate + 2 H+ + NADH | cytosol | 1.2.1.3 | k141_65_62 | -